AGORA 1.03 Bacteroides ureolyticus DSM 20703: Tryptophan metabolism
Organism: Bacteroides ureolyticus DSM 20703
9 reactions and 6 genes.

- chorismate + L-glutamine => anthranilate + L-glutamate(1-) + H+ + pyruvate in the cytosol. anthranilate synthase (EC 4.1.3.27), encoded by 1121102.3.peg.681.
- anthranilate + 5-Phospho-alpha-D-ribose 1-diphosphate => Diphosphate + N-(5-Phospho-D-ribosyl)anthranilate in the cytosol. anthranilate phosphoribosyltransferase (EC 2.4.2.18), encoded by 1121102.3.peg.681.
- N-(5-Phospho-D-ribosyl)anthranilate <=> 1-(2-Carboxyphenylamino)-1-deoxy-D-ribulose 5-phosphate in the cytosol. phosphoribosylanthranilate isomerase (EC 5.3.1.24), encoded by 1121102.3.peg.680.
- 1-(2-Carboxyphenylamino)-1-deoxy-D-ribulose 5-phosphate + H+ => C-(3-Indolyl)-glycerol 3-phosphate + CO2 + H2O in the cytosol. indole-3-glycerol-phosphate synthase (EC 4.1.1.48), encoded by 1121102.3.peg.101.
- C-(3-Indolyl)-glycerol 3-phosphate + L-serine => Glyceraldehyde 3-phosphate + H2O + L-tryptophan in the cytosol. tryptophan synthase (indoleglycerol phosphate) (EC 4.2.1.20), encoded by 1121102.3.peg.678 or 1121102.3.peg.679.
- 2-Oxoglutarate + L-tryptophan <=> L-glutamate(1-) + Indolepyruvate in the cytosol. tryptophan transaminase (EC 2.6.1.27), encoded by 1121102.3.peg.359.
- C-(3-Indolyl)-glycerol 3-phosphate => Glyceraldehyde 3-phosphate + Indole in the cytosol. tryptophan synthase (indoleglycerol phosphate) (EC 4.1.2.8, 4.2.1.20), encoded by 1121102.3.peg.678 or 1121102.3.peg.679.
- Indole + L-serine => H2O + L-tryptophan in the cytosol. tryptophan synthase (indole) (EC 4.2.1.122, 4.2.1.20), encoded by 1121102.3.peg.678 or 1121102.3.peg.679.
- chorismate + Ammonium => anthranilate + H2O + H+ + pyruvate in the cytosol. anthranilate synthase 2 (EC 4.1.3.27), encoded by 1121102.3.peg.681.